Nicotinate and nicotinamide metabolism in Mycoplasma crocodyli MP145
Subsystem of KBase model GCF_000025845.1, a genome-scale metabolic model of Mycoplasma crocodyli MP145. It holds 12 reactions and 6 genes.
The model file names no subsystems; reactions are grouped by the subsystem or pathway that their identifiers have in BiGG, VMH, KEGG or MetaCyc, so a group may be only a fragment of its pathway.

reaction | equation | compartment | EC | gene rule | PMID
rxn01670_c0: Nicotinamide ribonucleotide phosphohydrolase | H2O + Nicotinamide ribonucleotide => Phosphate + N-Ribosylnicotinamide | cytosol | 3.1.3.5 | MCRO_RS00765 | -
rxn01646_c0: N-Ribosylnicotinamide:orthophosphate ribosyltransferase | Phosphate + N-Ribosylnicotinamide <=> H+ + Nicotinamide + Ribose 1-phosphate | cytosol | 2.4.2.1 | MCRO_RS01200 | -
rxn00938_c0: Nicotinamide amidohydrolase | H2O + Nicotinamide => NH3 + Niacin | cytosol | 3.5.1.19, 3.5.1.4 | MCRO_RS01175 | -
rxn01647_c0: Nicotinate D-ribonucleoside:orthophosphate ribosyltransferase | Phosphate + Nicotinate D-ribonucleoside <=> H+ + Niacin + Ribose 1-phosphate | cytosol | 2.4.2.1 | MCRO_RS01200 | -
rxn01265_c0: Nicotinate D-ribonucleotide:diphosphate phosphoribosyltransferase | PPi + Nicotinate ribonucleotide <=> PRPP + Niacin | cytosol | 2.4.2.11 | MCRO_RS02280 | -
rxn02402_c0: Nicotinate-nucleotide:pyrophosphate phosphoribosyltransferase (carboxylating) | H+ + PRPP + Quinolinate => CO2 + PPi + Nicotinate ribonucleotide | cytosol | 2.4.2.19 | - | -
rxn02400_c0: Nicotinate D-ribonucleotide phosphohydrolase | H2O + Nicotinate ribonucleotide => Phosphate + Nicotinate D-ribonucleoside | cytosol | 3.1.3.5 | MCRO_RS00765 | -
rxn02155_c0: ATP:nicotinamide-nucleotide adenylyltransferase | ATP + Nicotinate ribonucleotide <=> PPi + Deamido-NAD | cytosol | 2.7.7.1, 2.7.7.18 | MCRO_RS02325 | -
rxn00138_c0: deamido-NAD+:ammonia ligase (AMP-forming) | ATP + NH3 + Deamido-NAD => NAD + PPi + AMP + 2 H+ | cytosol | 6.3.1.5, 6.3.5.1 | MCRO_RS02820 | -
rxn00338_c0: L-aspartate:oxygen oxidoreductase | O2 + L-Aspartate => H2O2 + H+ + Iminoaspartate | cytosol | 1.4.3.16 | - | -
rxn02988_c0: glycerone phosphate:iminosuccinate alkyltransferase (cyclizing) | Glycerone-phosphate + Iminoaspartate => 2 H2O + Phosphate + Quinolinate | cytosol | 2.5.1.72 | - | -
rxn00088_c0: NADP+ 2'-phosphohydrolase | NAD + Phosphate => H2O + NADP | cytosol | 3.1.3.-, 3.1.3.2 | - | -